A KEGG organism pathway
Organism: Sulfitobacter sp. LC.270.F.C4 (Prokaryotes > Bacteria > Alphaproteobacteria > Sulfitobacter)
The steps and any description are KEGG's general ones. This genome's genes are matched to them by orthology.
Only part of this genome's gene assignments is listed here.

Reactions
UDP-N-acetyl-alpha-D-glucosamine => UDP-N-acetyl-3-(1-carboxyvinyl)-D-glucosamine. Phosphoenolpyruvate + UDP-N-acetyl-alpha-D-glucosamine <=> UDP-N-acetyl-3-(1-carboxyvinyl)-D-glucosamine + Orthophosphate (R00660, EC 2.5.1.7). Catalysed by UDP-N-acetylglucosamine 1-carboxyvinyltransferase: murA (R1T45_20115).

Other genes on the map
rodA (R1T45_20790): peptidoglycan glycosyltransferase [K05837; EC 2.4.99.28]

This pathway is Peptidoglycan biosynthesis - Sulfitobacter sp. LC.270.F.C4.
KEGG pathway slcz00550
Class: Metabolism > Glycan biosynthesis and metabolism

Peptidoglycan is a macromolecule made of long aminosugar strands cross-linked by short peptides. It forms the cell wall in bacteria surrounding the cytoplasmic membrane. The glycan strands are typically comprised of repeating N-acetylglucosamine (GlcNAc) and N-acetylmuramic acid (MurNAc) disaccharides. Each MurNAc is linked to a peptide of three to five amino acid residues. Disaccharide subunits are first assembled on the cytoplasmic side of the bacterial membrane on a polyisoprenoid anchor (lipid I and II). Polymerization of disaccharide subunits by transglycosylases and cross-linking of glycan strands by transpeptidases occur on the other side of the membrane. Bacterial cell wall biosynthesis inhibitors form a major class of antibiotics.
